Polyprenyl Metabolism in an organism or community that the file does not name
Subsystem of 1114_or_mb1_mdr_rdr_dp_mb2_lib_bz_fix (JorgeAEP/JorgeEspejel_MasterThesis), a genome-scale metabolic model of an organism or community that the file does not name. It holds 3 reactions and 2 genes.
The model file names no subsystems; reactions are grouped by the subsystem or pathway that their identifiers have in BiGG, VMH, KEGG or MetaCyc, so a group may be only a fragment of its pathway.

reaction | equation | compartment | EC | gene rule | PMID
HMEDS | 2-C-methyl-D-erythritol 2,4-cyclodiphosphate + 2 Reduced ferredoxin → H2O + 2 Oxidized ferredoxin + Hmbpp c | cytosol | - | OCMEHE_03150 | -
HMEDR | 2 H+ + NADH + Hmbpp c → H2O + Isopentenyl diphosphate + NAD+ | cytosol | - | OCMEHE_00240 | -
MECDPDH: 2C-methyl-D-erythritol 2,4 cyclodiphosphate dehydratase | 2-C-methyl-D-erythritol 2,4-cyclodiphosphate + H+ → 1-hydroxy-2-methyl-2-(E)-butenyl 4-diphosphate + H2O | cytosol | - | - | -

Genes: OCMEHE_00240, OCMEHE_03150